Starch and sucrose metabolism in Bacillus subtilis subsp. spizizenii (strain TU-B-10)
Subsystem of Path2Models BMID000000141521, a genome-scale metabolic model of Bacillus subtilis subsp. spizizenii (strain TU-B-10). It holds 30 reactions and 35 genes.
The model assigns no subsystems; reactions are grouped by the KEGG pathway of their KEGG reaction, so a group may be only a fragment of its pathway. Arrows are two-way because the pipeline did not curate directions.

1. alpha-D-Glucose 6-phosphate ketol-isomerase (MNXR35757_i), EC 5.3.1.9
   beta-D-fructofuranose 6-phosphate(2-) ⇌ alpha-D-glucose 6-phosphate(2-)  (intracellular)
   Genes: GYO_RS37875 [GYO_3423]

2. alpha-D-Glucose 1-phosphate 1,6-phosphomutase (MNXR34277_i), EC 5.4.2.10, 5.4.2.2, 5.4.2.5, 5.4.2.6, 5.4.2.8
   alpha-D-glucose 6-phosphate(2-) ⇌ alpha-D-glucose 1-phosphate(2-)  (intracellular)
   Genes: GYO_RS27485 [GYO_1219]

3. UTP:alpha-D-glucose-1-phosphate uridylyltransferase (MNXR37123_i), EC 2.7.7.9
   H(+) + diphosphate(3-) + UDP-D-glucose(2-) ⇌ H(+) + UTP (3-) + alpha-D-glucose 1-phosphate(2-)  (intracellular)
   Genes: galU [GYO_2186] or GYO_RS37460 [GYO_3340] or galU [GYO_3923]

4. CTP:alpha-D-glucose-1-phosphate cytidylyltransferase (MNXR33817_i), EC 2.7.7.33
   H(+) + diphosphate(3-) + CDP-D-glucose(2-) ⇌ H(+) + CTP(3-) + alpha-D-glucose 1-phosphate(2-)  (intracellular)
   Genes: GYO_RS26360 [GYO_0989]

5. ATP:alpha-D-glucose-1-phosphate adenylyltransferase (MNXR33815_i), EC 2.7.7.27
   H(+) + ATP + alpha-D-glucose 1-phosphate(2-) ⇌ diphosphate(3-) + ADP-D-glucose  (intracellular)
   Genes: glgD [GYO_3351] or GYO_RS37520 [GYO_3352]

6. ADP-glucose:1,4-alpha-D-glucan 4-alpha-D-glucosyltransferase (MNXR59368_i), EC 2.4.1.21
   linear maltodextrin + ADP ⇌ ADP-D-glucose + linear maltodextrin  (intracellular)
   Genes: glgA [GYO_3350]

7. 1,4-alpha-D-Glucan:1,4-alpha-D-glucan 6-alpha-D-(1,4-alpha-D-glucano)-transferase (MNXR59322_i), EC 2.4.1.18
   linear maltodextrin ⇌ starch  (intracellular)
   Genes: glgB [GYO_3353]

8. 1,4-alpha-D-Glucan glucanohydrolase (MNXR14946_i), EC 3.2.1.1
   starch ⇌ starch + H2O  (intracellular)
   Genes: amyE [GYO_0508]

9. 1,4-alpha-D-Glucan:orthophosphate alpha-D-glucosyltransferase (MNXR59323_i), EC 2.4.1.1
   linear maltodextrin + alpha-D-glucose 1-phosphate(2-) ⇌ starch + phosphate  (intracellular)
   Genes: glgP [GYO_3349]

10. 1,4-alpha-D-Glucan glucohydrolase (MNXR14893_i), EC 3.2.1.10, 3.2.1.3
   starch + H2O ⇌ starch + alpha-D-glucose  (intracellular)
   Genes: GYO_RS23975 [GYO_0486] or malL [GYO_3790]

11. ATP:alpha-D-glucose 6-phosphotransferase (MNXR14890_i), EC 2.7.1.1, 2.7.1.2
   H(+) + alpha-D-glucose 6-phosphate(2-) + ADP ⇌ ATP + alpha-D-glucose  (intracellular)
   Genes: glcK [GYO_2749]

12. sucrose alpha-glucohydrolase (MNXR11052_i), EC 3.2.1.20, 3.2.1.21, 3.2.1.22, 3.2.1.26, 3.2.1.48
   sucrose + H2O ⇌ beta-D-fructofuranose + alpha-D-glucose  (intracellular)
   Genes: GYO_RS37835 [GYO_3415] or sacA [GYO_4194]

13. maltose glucohydrolase (MNXR14508_i), EC 3.2.1.20
   maltose + H2O ⇌ 2 alpha-D-glucose  (intracellular)
   Genes: GYO_RS37835 [GYO_3415]

14. Isomaltose 6-alpha-D-glucanohydrolase (MNXR58100_i), EC 3.2.1.10, 3.2.1.21
   H2O + isomaltose ⇌ D-glucopyranose + alpha-D-glucose  (intracellular)
   Genes: GYO_RS23975 [GYO_0486] or malL [GYO_3790]

15. alpha-D-Glucose 6-phosphate phosphohydrolase (MNXR14892_i), EC 3.1.3.9
   H2O + alpha-D-glucose 6-phosphate(2-) ⇌ phosphate + alpha-D-glucose  (intracellular)
   Genes: glcK [GYO_2749]

16. alpha,alpha-Trehalose-6-phosphate phosphoglucohydrolase (MNXR55962_i), EC 3.2.1.122, 3.2.1.93
   H2O + alpha,alpha-trehalose 6-phosphate(2-) ⇌ D-glucopyranose + beta-D-glucose 6-phosphate(2-)  (intracellular)
   Genes: glvA [GYO_1086] or treC [GYO_1046]

17. beta-D-Glucose 1-phosphate 1,6-phosphomutase (MNXR6562_i), EC 5.4.2.6
   beta-D-glucose 1-phosphate(2-) ⇌ beta-D-glucose 6-phosphate(2-)  (intracellular)
   Genes: pgmB [GYO_3789]

18. Maltose-6'-phosphate 6-phosphoglucohydrolase (MNXR59191_i), EC 3.2.1.122
   H2O + maltose 6'-phosphate(2-) ⇌ D-glucopyranose + beta-D-glucose 6-phosphate(2-)  (intracellular)
   Genes: glvA [GYO_1086]

19. Maltose:phosphate 1-beta-D-glucosyltransferase (MNXR14845_i), EC 2.4.1.8
   maltose + phosphate ⇌ D-glucopyranose + beta-D-glucose 1-phosphate(2-)  (intracellular)
   Genes: mdxK [GYO_3791]

20. Sucrose:2,1-beta-D-fructan 1-beta-D-fructosyltransferase (MNXR36154_i), EC 2.4.1.10
   sucrose + Levan ⇌ D-glucopyranose + Levan  (intracellular)
   Genes: sacB [GYO_3780]

21. 2,6-beta-D-Fructan fructanohydrolase (MNXR36197_i), EC 3.2.1.65
   H2O + Levan ⇌ Levan  (intracellular)
   Genes: sacC [GYO_2937] or levB [GYO_3781]

22. 1,4-alpha-D-Glucan:1,4-alpha-D-glucan 4-alpha-D-glycosyltransferase (MNXR59801_i), EC 2.4.1.25
   maltose ⇌ D-glucopyranose + linear maltodextrin  (intracellular)
   Genes: GYO_RS37835 [GYO_3415]

23. ATP:D-fructose 6-phosphotransferase (MNXR35952_i), EC 2.7.1.1, 2.7.1.4
   H(+) + ADP + beta-D-fructofuranose 6-phosphate(2-) ⇌ beta-D-fructofuranose + ATP  (intracellular)
   Genes: GYO_RS25650 [GYO_0844] or GYO_RS25800 [GYO_0873] or GYO_RS32535 [GYO_2293]

24. Sucrose 6-phosphate fructohydrolase (MNXR57585_i), EC 3.2.1.26, 3.2.1.-
   H2O + Sucrose 6-phosphate ⇌ beta-D-fructofuranose + alpha-D-glucose 6-phosphate(2-)  (intracellular)
   Genes: sacA [GYO_4194]

25. UDP-glucose:NAD+ 6-oxidoreductase (MNXR24865_i), EC 1.1.1.22
   H2O + UDP-D-glucose(2-) + 2 NAD(+) ⇌ 3 H(+) + 2 NADH(2-) + UDP-alpha-D-glucuronate(3-)  (intracellular)
   Genes: GYO_RS37465 [GYO_3341] or tuaD [GYO_3910] or uglF [GYO_3984]

26. protein-Npi-phospho-L-histidine:sugar phosphotransferase (MNXR59190_i), EC 2.7.1.69
   2 H(+) + Sucrose 6-phosphate + Protein histidine ⇌ sucrose + Protein N(pi)-phospho-L-histidine  (intracellular)
   Genes: scrA [GYO_4195]

27. R02780 (MNXR15148_i), EC 2.7.1.69
   2 H(+) + alpha,alpha-trehalose 6-phosphate(2-) + Protein histidine ⇌ alpha,alpha-trehalose + Protein N(pi)-phospho-L-histidine  (intracellular)
   Genes: treP [GYO_1045] or GYO_RS33270 [GYO_2449]

28. Protein-N(pai)-phosphohistidine:sugar N(pai)-phosphotransferase (MNXR15560_i), EC 2.7.1.69
   2 H(+) + maltose 6'-phosphate(2-) + Protein histidine ⇌ maltose + Protein N(pi)-phospho-L-histidine  (intracellular)
   Genes: GYO_RS33270 [GYO_2449]

29. D-xylose xylohydrolase (MNXR14817_i), EC 3.2.1.37
   H2O + 1,4-beta-D-Xylan ⇌ D-xylose + 1,4-beta-D-Xylan  (intracellular)
   Genes: xynB [GYO_2112]

30. 1,4-(1,3;1,4)-beta-D-Glucan 4-glucanohydrolase (MNXR35779_i), EC 3.2.1.4, 3.2.1.91
   H2O + Cellulose ⇌ cellobiose + Cellulose  (intracellular)
   Genes: GYO_RS32050 [GYO_2183] or GYO_RS36485 [GYO_3133]